Pathway: beta-Alanine metabolism - Hydrogenophaga sp. PAMC20947
KEGG pathway hyc00410
Organism: Hydrogenophaga sp. PAMC20947 (Prokaryotes > Bacteria > Betaproteobacteria > Hydrogenophaga)
Genes are placed on KEGG's reference pathway by orthology. The organism may not use every step.
Class: Metabolism > Metabolism of other amino acids

[Reactions]
Propanoyl-CoA <=> Propenoyl-CoA. Electron-transferring flavoprotein + Propanoyl-CoA <=> Reduced electron-transferring flavoprotein + Propenoyl-CoA (R04432, EC 1.3.8.1). Catalysed by butyryl-CoA dehydrogenase: E5678_14145.
Propenoyl-CoA <=> 3-Hydroxypropionyl-CoA. 3-Hydroxypropionyl-CoA <=> Propenoyl-CoA + H2O (R03045, EC 4.2.1.17). Catalysed by enoyl-CoA hydratase: E5678_20735; 3-hydroxyacyl-CoA dehydrogenase / enoyl-CoA hydratase / 3-hydroxybutyryl-CoA epimerase: E5678_04105.
3-Oxopropanoate => Acetyl-CoA. 3-Oxopropanoate + CoA + NAD+ <=> Acetyl-CoA + CO2 + NADH + H+ (R00705, EC 1.2.1.18, 1.2.1.27). Catalysed by malonate-semialdehyde dehydrogenase (acetylating) / methylmalonate-semialdehyde dehydrogenase: E5678_18960.
3-Oxopropanoate => Acetyl-CoA. 3-Oxopropanoate + CoA + NADP+ <=> Acetyl-CoA + CO2 + NADPH + H+ (R00706, EC 1.2.1.18). Catalysed by malonate-semialdehyde dehydrogenase (acetylating) / methylmalonate-semialdehyde dehydrogenase: E5678_18960.
3-Oxopropanoate <=> beta-Alanine. L-Alanine + 3-Oxopropanoate <=> Pyruvate + beta-Alanine (R00907, EC 2.6.1.18). Catalysed by beta-alanine--pyruvate transaminase: E5678_17935.
beta-Alanine <=> 3-Oxopropanoate. beta-Alanine + 2-Oxoglutarate <=> 3-Oxopropanoate + L-Glutamate (R00908, EC 2.6.1.19). Catalysed by 4-aminobutyrate aminotransferase: gabT (E5678_17020).
beta-Alanine => Pantothenate. ATP + (R)-Pantoate + beta-Alanine <=> AMP + Diphosphate + Pantothenate (R02473, EC 6.3.2.1). Catalysed by pantoate--beta-alanine ligase: E5678_11775.
L-Aspartate => beta-Alanine. L-Aspartate <=> beta-Alanine + CO2 (R00489, EC 4.1.1.11). Catalysed by aspartate 1-decarboxylase: E5678_00325.
Malonyl-CoA => Acetyl-CoA. Malonyl-CoA <=> Acetyl-CoA + CO2 (R00233, EC 4.1.1.9). Catalysed by malonyl-CoA decarboxylase: E5678_07045.
3-Ureidopropionate <=> beta-Alanine. 3-Ureidopropionate + H2O <=> beta-Alanine + CO2 + Ammonia (R00905, EC 3.5.1.6). Catalysed by beta-ureidopropionase / N-carbamoyl-L-amino-acid hydrolase: uraD (E5678_00035).
3-Aminopropanal => beta-Alanine. 3-Aminopropanal + NAD+ + H2O <=> beta-Alanine + NADH + H+ (R00904, EC 1.2.1.3). Catalysed by aldehyde dehydrogenase (NAD+): E5678_13145, E5678_13975, E5678_17340.
4-Aminobutyraldehyde => 4-Aminobutanoate. 4-Aminobutyraldehyde + NAD+ + H2O <=> 4-Aminobutanoate + NADH + H+ (R02549, EC 1.2.1.3). Catalysed by aldehyde dehydrogenase (NAD+): E5678_13145, E5678_13975, E5678_17340.
